Drug metabolism in an organism or community that the file does not name
Subsystem of Skeletal Muscle ['T3(81427)'] (ACabbia/tissueModels-distance), a genome-scale metabolic model of an organism or community that the file does not name. It holds 24 reactions and 13 genes.
The model file names no subsystems; reactions are grouped by the subsystem or pathway that their identifiers have in BiGG, VMH, KEGG or MetaCyc, so a group may be only a fragment of its pathway.

1. beta oxidation of 3''-S-hydroxy-pravastatin-CoA to tatranor-CoA derivative in hepatocytes, mitochondria (3HPVSTETCOAhcm)
   3'-S-hydroxy-pravastatin-CoA + 2 coenzyme A(4-) + 2 FAD + 2 H2O + 2 NAD(1-) → 3'-S-hydroxy-pravastatin-tetranor-CoA + 2 acetyl-CoA(4-) + 2 FADH2(2-) + 2 H+ + 2 NADH(2-) + dioxygen  (mitochondrion)
   Genes: HGNC:4801 and HGNC:4803 and HGNC:92

2. 3HPVSTETCOAitm
   3'-S-hydroxy-pravastatin-tetranor-CoA [mitochondrion] ⇌ 3'-S-hydroxy-pravastatin-tetranor-CoA [cytoplasm]

3. 3HPVSTEThc
   3'-S-hydroxy-pravastatin-tetranor-CoA + H2O → 3'-S-hydroxy-pravastatin-tetranor + coenzyme A(4-) + H+  (cytoplasm)

4. exit of 3''-S-hydroxy-pravastatin-tetranor into hepatic vein (3HPVSTETtev)
   3'-S-hydroxy-pravastatin-tetranor [cytoplasm] ⇌ 3'-S-hydroxy-pravastatin-tetranor [extracellular space]

5. 3HPVSCOAhc
   3'-S-hydroxy-pravastatin + ATP(4-) + coenzyme A(4-) → 3'-S-hydroxy-pravastatin-CoA + AMP(2-) + diphosphate(3-)  (cytoplasm)

6. 3HPVSCOAitm
   3'-S-hydroxy-pravastatin-CoA [mitochondrion] ⇌ 3'-S-hydroxy-pravastatin-CoA [cytoplasm]

7. 3''-hydroxy pravastatin exit into portal blood (3HPVStep)
   3'-S-hydroxy-pravastatin [cytoplasm] ⇌ 3'-S-hydroxy-pravastatin [extracellular space]

8. uptake of atorvastatin by enterocytes by MCT1 (ATVACIDMCTtu)
   atorvastatin-acid [extracellular space] + H+ [extracellular space] ⇌ atorvastatin-acid [cytoplasm] + H+ [cytoplasm]
   Genes: HGNC:10922

9. exit of deoxy-fluvastatin-dinor into hepatic vein for excretion in urine (DEOXFVStev)
   deoxy-fluvastatin-dinor [cytoplasm] ⇌ deoxy-fluvastatin-dinor [extracellular space]

10. efflux of N-desisopropyl-fluvastatin into bile for excretion into faeces (DESFVSteb)
   ATP(4-) [cytoplasm] + N-desisopropyl-fluvastatin [cytoplasm] + H2O [cytoplasm] → ADP(3-) [cytoplasm] + N-desisopropyl-fluvastatin [extracellular space] + H+ [cytoplasm] + phosphate [cytoplasm]

11. DEOXFVSitx
   deoxy-fluvastatin-dinor [cytoplasm] ⇌ deoxy-fluvastatin-dinor [peroxisome]

12. DESFVSitr
   N-desisopropyl-fluvastatin [cytoplasm] ⇌ N-desisopropyl-fluvastatin [endoplasmic reticulum]

13. beta-glucuronidase of cerivastatin-M1-glucuronide to M1 form (CRVSM1hr)
   cerivastatin-M1-glucuronide + H2O → cerivastatin-M1 + D-glucuronate  (endoplasmic reticulum)
   Genes: HGNC:4696

14. glucuronidation of cerivastatin-M1 (CVM1GLUChc)
   cerivastatin-M1 + UDP-alpha-D-glucuronate(3-) → cerivastatin-M1-glucuronide + H+ + UDP(3-)  (endoplasmic reticulum)
   Genes: HGNC:12530 or HGNC:12535

15. beta-glucuronidase of cerivastatin-M23-glucuronide to M23 form (CRVSM23hr)
   cerivastatin-M23-glucuronide + H2O → cerivastatin-M23 + D-glucuronate  (endoplasmic reticulum)
   Genes: HGNC:4696

16. glucuronidation of cerivastatin-M23 (CVM23GLUChc)
   cerivastatin-M23 + UDP-alpha-D-glucuronate(3-) → cerivastatin-M23-glucuronide + H+ + UDP(3-)  (endoplasmic reticulum)
   Genes: HGNC:12530 or HGNC:12535

17. formation of deoxy-fluvastatin-dinor (DEOXFVShc)
   coenzyme A(4-) + fluvastatin + 3 H2O + 3 NAD(1-) → acetyl-CoA(4-) + deoxy-fluvastatin-dinor + hydrogen peroxide + 3 H+ + 3 NADH(2-) + dioxygen  (peroxisome)
   Genes: HGNC:119 and HGNC:3247 and HGNC:5213 and HGNC:82

18. oxidation of fluvastatin to N-desisopropyl-fluvastatin in hepatocytes (DESFVShc)
   3 S-adenosyl-L-homocysteine + fluvastatin + 4 H+ + NADPH(4-) + dioxygen → 3 S-adenosyl-L-methionine + N-desisopropyl-fluvastatin + hydrogen peroxide + NADP(3-)  (endoplasmic reticulum)
   Genes: HGNC:2623

19. efflux of fluvastatin from enterocytes into portal blood (FVStep)
   fluvastatin [cytoplasm] ⇌ fluvastatin [extracellular space]

20. uptake of fluvastatin by enterocytes (FVStu)
   fluvastatin [extracellular space] + hydrogencarbonate [cytoplasm] ⇌ fluvastatin [cytoplasm] + hydrogencarbonate [extracellular space]
   Genes: HGNC:10962

21. FVSitx
   fluvastatin [cytoplasm] ⇌ fluvastatin [peroxisome]

22. FVSitr
   fluvastatin [cytoplasm] ⇌ fluvastatin [endoplasmic reticulum]

23. beta-glucuronidation of simvastatin-acyl-glucuronide to simvastatin dihydroxy acid form (SMVACIDhep)
   H2O + simvastatin-acyl-glucuronide → D-glucuronate + H+ + simvastatin dihydroxy acid form  (endoplasmic reticulum)
   Genes: HGNC:4696

24. glucuronidation of the open acid form of simvastatin (SMVGLUChep)
   simvastatin dihydroxy acid form + UDP-alpha-D-glucuronate(3-) → simvastatin-acyl-glucuronide + UDP(3-)  (endoplasmic reticulum)
   Genes: HGNC:12530 or HGNC:12535